Riboflavin metabolism in Alistipes shahii WAL 8301
Subsystem of Path2Models BMID000000142079, a genome-scale metabolic model of Alistipes shahii WAL 8301. It holds 5 reactions and 3 genes.
The model assigns no subsystems; reactions are grouped by the KEGG pathway of their KEGG reaction, so a group may be only a fragment of its pathway. Arrows are two-way because the pipeline did not curate directions.

- H(+) + ATP + flavin mononucleotide ⇌ diphosphate(3-) + FAD in the intracellular. ATP:FMN adenylyltransferase (EC 2.7.7.2), encoded by AL1_05180.
- H(+) + flavin mononucleotide + ADP ⇌ riboflavin + ATP in the intracellular. ATP:riboflavin 5'-phosphotransferase (EC 2.7.1.26), encoded by AL1_05180.
- H(+) + riboflavin + 5-amino-6-(D-ribitylamino)uracil ⇌ H(+) + 2 6,7-dimethyl-8-(1-D-ribityl)lumazine in the intracellular. 6,7-Dimethyl-8-(1-D-ribityl)lumazine:6,7-dimethyl-8-(1-D-ribityl)lumazine 2,3-butanediyltransferase (EC 2.5.1.9), encoded by AL1_20100.
- H(+) + 6,7-dimethyl-8-(1-D-ribityl)lumazine + 2 H2O + phosphate ⇌ H(+) + 1-deoxy-L-glycero-tetrulose 4-phosphate + 5-amino-6-(D-ribitylamino)uracil in the intracellular. 5-amino-6-(D-ribitylamino)uracil butanedionetransferase (EC 2.5.1.78, 2.5.1.9), encoded by AL1_22160.
- H(+) + CDP + flavin mononucleotide ⇌ riboflavin + CTP(3-) in the intracellular. CTP:riboflavin 5'-phosphotransferase (EC 2.7.1.161), encoded by AL1_05180.